AGORA2 Helicobacter pylori Hp H 6: Glycolysis/gluconeogenesis
Organism: Helicobacter pylori Hp H 6
21 reactions and 21 genes.
Reactions are grouped by the subsystem they have in other AGORA2 strains.

1. Acetyl Coenzyme A Synthetase (ACS), EC 6.2.1.1
   Acetate + ATP + CoA → Acetyl-CoA + AMP + Diphosphate  (cytoplasm)
   Genes: AYS12_RS02420 or WP_001175390.1

2. pyruvate dehydrogenase (dihydrolipoamide) reversible (PDHbr), EC 2.3.1.12
   S-Acetyldihydrolipoamide + CoA ⇌ Acetyl-CoA + dihydrolipoamide  (cytoplasm)

3. pyruvate dehydrogenase (dihydrolipoamide dehydrogenase) (PDHc), EC 1.8.1.4
   dihydrolipoamide + NAD+ → H+ + lipoamide + NADH  (cytoplasm)

4. pyruvate dehydrogenase (lipoamide) (PDHa), EC 1.2.4.1
   H+ + lipoamide + Pyruvate → S-Acetyldihydrolipoamide + CO2  (cytoplasm)

5. alcohol dehydrogenase (ethanol) (ALCD2x), EC 1.1.1.1, 1.1.1.71
   Ethanol + NAD+ ⇌ Acetaldehyde + H+ + NADH  (cytoplasm)
   Genes: AYS12_RS05880 or AYS12_RS07905 or AYS12_RS07905 or AYS12_RS05880

6. Enolase (ENO), EC 4.2.1.11
   D-Glycerate 2-phosphate ⇌ H2O + Phosphoenolpyruvate  (cytoplasm)
   Genes: 992061.3.258_3.peg

7. Fructose-Bisphosphate Aldolase (FBA), EC 4.1.2.13
   D-Fructose 1,6-bisphosphate ⇌ Dihydroxyacetone phosphate + Glyceraldehyde 3-phosphate  (cytoplasm)
   Genes: 992061.3.279_5.peg

8. Triose-Phosphate Isomerase (TPI), EC 5.3.1.1
   Dihydroxyacetone phosphate ⇌ Glyceraldehyde 3-phosphate  (cytoplasm)
   Genes: 992061.3.300_45.peg

9. Glyceraldehyde-3-Phosphate Dehydrogenase (GAPD), EC 1.2.1.12, 1.2.1.59
   Glyceraldehyde 3-phosphate + NAD+ + phosphate ⇌ 3-Phospho-D-glyceroyl phosphate + H+ + NADH  (cytoplasm)
   Genes: 992061.3.1069_11.peg or 992061.3.1536_11.peg

10. Diphosphoglyceromutase (DPGM), EC 5.4.2.4
   3-Phospho-D-glyceroyl phosphate ⇌ 2,3-bisphosphonato-D-glycerate(5-) + H+  (cytoplasm)
   Genes: AYS12_RS06805

11. Phosphoglycerate Kinase (PGK), EC 2.7.2.3
   3-Phospho-D-glycerate + ATP ⇌ 3-Phospho-D-glyceroyl phosphate + ADP  (cytoplasm)
   Genes: 992061.3.1535_30.peg

12. Fructose-Bisphosphatase (FBP), EC 3.1.3.11
   D-Fructose 1,6-bisphosphate + H2O → D-Fructose 6-phosphate + phosphate  (cytoplasm)
   Genes: 992061.3.1709_8.peg

13. beta-D-Glucose 6-phosphate ketol-isomerase (G6PI3), EC 5.3.1.9
   beta-D-glucose 6-phosphate ⇌ D-Fructose 6-phosphate  (cytoplasm)
   Genes: AYS12_RS06210 or WP_000957577.1

14. Glucose-6-Phosphate Isomerase (PGI), EC 5.3.1.9
   D-Glucose 6-phosphate ⇌ D-Fructose 6-phosphate  (cytoplasm)
   Genes: 992061.3.1350_27.peg

15. Hexokinase (D-Glucose:ATP) (HEX1), EC 2.7.1.1, 2.7.1.2
   ATP + D-glucose → ADP + D-Glucose 6-phosphate + H+  (cytoplasm)
   Genes: WP_001126852.1 or AYS12_RS05875

16. alpha-D-Glucose 6-phosphate ketol-isomerase (G6PI), EC 5.3.1.9
   D-Glucose 6-phosphate ⇌ beta-D-glucose 6-phosphate  (cytoplasm)
   Genes: AYS12_RS06210 or WP_000957577.1

17. Phosphoglucomutase (PGMT), EC 5.4.2.2, 5.4.2.5, 5.4.2.8
   D-Glucose 1-phosphate ⇌ D-Glucose 6-phosphate  (cytoplasm)
   Genes: AYS12_RS06805

18. ATPD-glucose 6-phosphotransferase (HEXb), EC 2.7.1.1
   ATP + beta D-glucose → ADP + beta-D-glucose 6-phosphate + H+  (cytoplasm)
   Genes: WP_001126852.1 or AYS12_RS05875

19. Phosphofructokinase (PFK_2), EC 2.7.1.11
   ATP + D-Tagatose 6-phosphate → ADP + H+ + D-Tagatose 1,6-biphosphate  (cytoplasm)
   Genes: WP_000150076.1

20. Phosphoglycerate Mutase (PGM), EC 5.4.2.1, 5.4.2.11, 5.4.2.12
   D-Glycerate 2-phosphate ⇌ 3-Phospho-D-glycerate  (cytoplasm)
   Genes: 992061.3.1126_34.peg

21. phosphoenolpyruvate synthase (PPS), EC 2.7.9.2
   ATP + H2O + Pyruvate → AMP + 2 H+ + Phosphoenolpyruvate + phosphate  (cytoplasm)
   Genes: WP_001269157.1 or AYS12_RS01020